Generated from BioCyc Pathway/Genome Database (bernardnguyen/RetSynth): Reactions with no subsystem (part 15 of 43)
Organism: an organism or community that the file does not name
8972 reactions and 2146 genes.

3068. RXN-16765
   NADPH => 1,2-dihydro-beta-NADP  (CCO-CYTOSOL)

3069. RXN-16249, EC 3.2.1.40
   hesperidin + H2O => hesperitin-7-O-beta-D-glucoside + beta-L-rhamnopyranose  (CCO-CYTOSOL)
   Genes: G-43842

3070. aclacinomycin A:oxygen oxidoreductase, EC 1.3.3.14
   aclacinomycin A + oxygen => aclacinomycin Y + hydrogen peroxide  (CCO-CYTOSOL)

3071. RXN-11570, EC 3.1.6.14
   [keratan sulfate]-alpha-N-acetyl-D-glucosamine 6-O-sulfate + H2O => [keratan sulfate]-alpha-N-acetyl-D-glucosamine + sulfate + H+  (CCO-CYTOSOL)
   Genes: (HS06046) or (HS06046)

3072. (+)-alpha-barbatene synthase, EC 4.2.3.69
   (2E,6E)-farnesyl diphosphate => (+)-alpha-barbatene + diphosphate  (CCO-CYTOSOL)
   Genes: AT5G44630

3073. RXN0-6722, EC 1.6.5.-
   2 a quinone + NADH + H+ => NAD+ + 2 a semiquinone  (CCO-CYTOSOL)
   Genes: b1412

3074. RXN-12645, EC 1.1.1.102
   L-threo-sphinganine + NADP+ <=> H+ + NADPH + 3-dehydrosphinganine  (CCO-CYTOSOL)
   Genes: AT3G06060

3075. RXN-12641, EC 1.1.1.-
   a sphinganine + NAD+ <=> 3-dehydrosphinganine + NADH + H+  (CCO-CYTOSOL)
   Genes: AT3G06060

3076. UDP-galactose:N-acetyl-beta-D-galactosaminyl-(1->3)-beta-D-galactosyl-(1->4)-beta-D-glucosyl-(1&harr,1)-ceramide beta-1,4-galactosyltransferase, EC 2.4.1.275
   an N-acetyl-beta-D-glucosaminyl-(1-3)-beta-D-galactosyl-(1-4)-beta-D-glucosyl-(1<-->1)-ceramide + UDP-alpha-D-galactose <=> a beta-D-galactosyl-(1,4)-N-acetyl-beta-D-glucosaminyl-(1-3)-beta-D-galactosyl-1,4-beta-D-glucosyl-(1<-->1)-ceramide + H+ + UDP  (CCO-CYTOSOL)
   Genes: HS04504

3077. RXN-7891, EC 1.14.99.-
   9-cis-violaxanthin + oxygen => 5,6-epoxy-3-hydroxy-9-apo-beta-caroten-9-one + 5,6-epoxy-3-hydroxy-12'-apo-beta-caroten-12'-al  (CCO-CYTOSOL)
   Genes: AT3G63520

3078. RXN-7892, EC 1.14.99.-
   5,6-epoxy-3-hydroxy-12'-apo-beta-caroten-12'-al + oxygen => 5,6-epoxy-3-hydroxy-9-apo-beta-caroten-9-one + 4,9-dimethyldodeca-2,4,6,8,10-pentaene-1,12-dial  (CCO-CYTOSOL)
   Genes: AT3G63520

3079. 3-PHOSPHOGLYCERATE-PHOSPHATASE-RXN, EC 3.1.3.38
   H2O + 3-phospho-D-glycerate => D-glycerate + phosphate  (CCO-PERI-BAC)
   Genes: b0383

3080. D-glycerate transport via proton symport, reversible (periplasm)
   D-glycerate [CCO-PERI-BAC] => D-glycerate [CCO-CYTOSOL]
   Genes: (b2789) or (b3127)

3081. Potassium uptake
   K+ [CCO-PERI-BAC] => K+ [CCO-CYTOSOL]
   Genes: (G-11122) or (G-11123) or (G-11126) or (G-11127)

3082. RXN-15847, EC 2.1.1.-
   mercaptohistidine + S-adenosyl-L-methionine => ovothiol + S-adenosyl-L-homocysteine + H+  (CCO-CYTOSOL)

3083. RXN-12686, EC 3.1.1.14
   pheophytin b + H2O => H+ + pheophorbide b + phytol  (CCO-CYTOSOL)
   Genes: AT5G13800

3084. LONG-CHAIN-ALCOHOL-OXIDASE-RXN-PHYTOL/OXYGEN-MOLECULE//CPD-14926/HYDROGEN-PEROXIDE.52., EC 1.1.3.20
   phytol + oxygen => phytenal + hydrogen peroxide  (CCO-CYTOSOL)
   Genes: AT3G23410

3085. ALCOHOL-OXIDASE-RXN-PHYTOL/OXYGEN-MOLECULE//HYDROGEN-PEROXIDE/CPD-14926.52., EC 1.1.3.13
   phytol + oxygen => hydrogen peroxide + phytenal  (CCO-CYTOSOL)
   Genes: G-10011

3086. 3-Hydroxy-L-glutamate 1-carboxy-lyase, EC 4.1.1.16
   H+ + 3-hydroxy-L-glutamate <=> 4-amino-3-hydroxybutanoate + CO2  (CCO-CYTOSOL)

3087. TRANS-RXN-204.ce
   trans-zeatin riboside [CCO-EXTRACELLULAR] + H+ [CCO-EXTRACELLULAR] => trans-zeatin riboside [CCO-CYTOSOL] + H+ [CCO-CYTOSOL]
   Genes: G-11271

3088. RXN-7967-QUINATE/NADP//DEHYDROQUINATE/NADPH/PROTON.42., EC 1.1.1.282
   L-quinate + NADP+ => 3-dehydroquinate + NADPH + H+  (CCO-CYTOSOL)
   Genes: b1692

3089. RXN-11183-2-PROPENYL-GLUCOSINOLATE/WATER//CPD-12139/ALPHA-GLUCOSE.56., EC 3.2.1.147
   2-propenyl-glucosinolate + H2O => 2-propenyl-thiohydroximate-O-sulfate + alpha-D-glucopyranose  (CCO-CYTOSOL)

3090. RXN-11183-2-PROPENYL-GLUCOSINOLATE/WATER//CPD-12139/GLC.46., EC 3.2.1.147
   2-propenyl-glucosinolate + H2O => 2-propenyl-thiohydroximate-O-sulfate + beta-D-glucopyranose  (CCO-CYTOSOL)

3091. glycerol-1-phosphate phosphohydrolase, EC 3.1.3.21
   sn-glycerol 1-phosphate + H2O => glycerol + phosphate  (CCO-CYTOSOL)
   Genes: (YIL053W) or (YER062C) or (b2293)

3092. RXN-12723, EC 4.2.1.131
   1,1'-dihydroxy-neurosporene <=> 1-hydroxyneurosporene + H2O  (CCO-CYTOSOL)
   Genes: G-12167

3093. RXN-14558, EC 2.4.1.303
   UDP-alpha-D-galactose + N-acetyl-alpha-D-glucosaminyl-diphospho-ditrans,octacis-undecaprenol <=> beta-D-galactosyl-(1->3)-N-acetyl-alpha-D-glucosaminyl-diphospho-ditrans,octacis-undecaprenol + UDP + H+  (CCO-CYTOSOL)

3094. tungstate transport via ABC system (periplasm), EC 3.6.3.55
   tungstate [CCO-PERI-BAC] + ATP [CCO-CYTOSOL] + H2O [CCO-CYTOSOL] => tungstate [CCO-CYTOSOL] + ADP [CCO-CYTOSOL] + phosphate [CCO-CYTOSOL] + H+ [CCO-CYTOSOL]

3095. RXN-12742, EC 1.3.1.-
   androsterone + NADP+ <=> 3-beta-hydroxyandrost-5-en-17-one + NADPH + H+  (CCO-CYTOSOL)

3096. RXN-17830-CPD0-2500/WATER//ALPHA-D-GALACTOSE/P-NITROPHENOL/PROTON.56., EC 3.2.1.22
   p-nitrophenyl-alpha-D-galactopyranoside + H2O => alpha-D-galactose + 4-nitrophenol + H+  (CCO-CYTOSOL)
   Genes: BF0227

3097. RXN-17830-CPD0-2500/WATER//GALACTOSE/P-NITROPHENOL/PROTON.48., EC 3.2.1.22
   p-nitrophenyl-alpha-D-galactopyranoside + H2O => beta-D-galactose + 4-nitrophenol + H+  (CCO-CYTOSOL)
   Genes: BF0227

3098. RXN-17830, EC 3.2.1.22
   p-nitrophenyl-alpha-D-galactopyranoside + H2O => Galactose + 4-nitrophenol + H+  (CCO-CYTOSOL)
   Genes: BF0227

3099. 1.14.13.84-RXN-CPD-10598/NADH/OXYGEN-MOLECULE//4-HYDROXYPHENYLACETATE/NAD/WATER.65.
   4-hydroxyacetophenone + NADH + oxygen => 4-hydroxyphenylacetate + NAD+ + H2O  (CCO-CYTOSOL)

3100. RXN0-7251[CCO-PERI-BAC]-L-GLYCERALDEHYDE-3-PHOSPHATE/WATER//L-GLYCERALDEHYDE/Pi.70., EC 3.1.3.-
   L-glyceraldehyde 3-phosphate + H2O => L-glyceraldehyde + phosphate  (CCO-PERI-BAC)
   Genes: b0383

3101. TRANS-RXN0-536-L-GLYCERALDEHYDE//L-GLYCERALDEHYDE.35.
   L-glyceraldehyde [CCO-PERI-BAC] <=> L-glyceraldehyde [CCO-CYTOSOL]
   Genes: b3927

3102. L-threo-7,8-dihydrobiopterin:NADP+ oxidoreductase, EC 1.1.1.325
   L-threo-7,8-dihydrobiopterin + NADP+ <=> sepiapterin + NADPH + H+  (CCO-CYTOSOL)
   Genes: G-10198

3103. 7,8-Dihydrobiopterin:NADP+ oxidoreductase, EC 1.1.1.153
   L-erythro-7,8-dihydrobiopterin + NADP+ <=> sepiapterin + NADPH + H+  (CCO-CYTOSOL)
   Genes: HS03979

3104. Sepiapterin aminohydrolase, EC 3.5.4.24
   H+ + H2O + sepiapterin <=> ammonium + xanthopterin-B2  (CCO-CYTOSOL)

3105. 2.4.1.192-RXN
   UDP-alpha-D-glucose + (20S,22S,25S)-22,25-epoxyfurost-5-ene-3-beta,26-diol => (20S,22S,25S)-22,25-epoxyfurost-5-ene-3-beta,26-diol 3-o-beta-D-glucoside + UDP + H+  (CCO-CYTOSOL)

3106. RXN-14601-CPD-15452/WATER//CPD-15454/ALPHA-GLUCOSE.41., EC 3.2.1.191
   ginsenoside Rc + 2 H2O => ginsenoside Mc + 2 alpha-D-glucopyranose  (CCO-CYTOSOL)
   Genes: () or (G-17628)

3107. RXN-14601-CPD-15452/WATER//CPD-15454/GLC.31., EC 3.2.1.191
   ginsenoside Rc + 2 H2O => ginsenoside Mc + 2 beta-D-glucopyranose  (CCO-CYTOSOL)
   Genes: () or (G-17628)

3108. TRANS-RXN-288
   D-cysteine [CCO-PERI-BAC] + H+ [CCO-PERI-BAC] => D-cysteine [CCO-CYTOSOL] + H+ [CCO-CYTOSOL]
   Genes: b1729

3109. S-adenosyl-L-methionine:isoorientin 3'-O-methyltransferase, EC 2.1.1.78
   isoorientin + S-adenosyl-L-methionine => S-adenosyl-L-homocysteine + isoscoparine + H+  (CCO-CYTOSOL)

3110. RXN-8544, EC 4.2.3.-
   (2E,6E)-farnesyl diphosphate => beta-himachalene + diphosphate  (CCO-CYTOSOL)
   Genes: AG5

3111. canthaxanthin hydroxylase, EC 1.14.13.-
   canthaxanthin + 2 NADH + 2 H+ + 2 oxygen <=> 2,2'-dihydroxycanthaxanthin + 2 NAD+ + 2 H2O  (CCO-CYTOSOL)

3112. 2-deoxy-D-gluconate 3-dehydrogenase, EC 1.1.1.125
   2-deoxygluconate + NAD+ <=> 3-dehydro-2-deoxy-D-gluconate + NADH + H+  (CCO-CYTOSOL)

3113. 2-imino-3-(7-chloroindol-3-yl)propanoate ammonia-lyase (dichlorochromopyrrolate-forming), EC 1.21.3.-
   2 H+ + 4 3-(7-chloroindol-3-yl)-2-iminopropanoate + oxygen => 2 dichlorochromopyrrolate + 2 ammonium + 2 H2O  (CCO-CYTOSOL)
   Genes: G-11521

3114. RXN0-275, EC 3.5.2.-
   phenylhydantoin + H2O => N-carbamoyl-D-phenylglycine + H+  (CCO-CYTOSOL)
   Genes: b2873

3115. peptideglutaminase, EC 3.5.1.43
   a [protein] C-terminal L-glutamine + H2O <=> a [protein] C-terminal L-glutamate + ammonium + H+  (CCO-CYTOSOL)

3116. RXN-17901-CPD-14319/NADH/OXYGEN-MOLECULE/PROTON//VIOLACEIN/CARBON-DIOXIDE/NAD/WATER.74.
   protoviolaceinate + NADH + 2 oxygen + 2 H+ <=> violacein + CO2 + NAD+ + 2 H2O  (CCO-CYTOSOL)
   Genes: G-15144

3117. RXN-17901-CPD-14319/NADPH/OXYGEN-MOLECULE/PROTON//VIOLACEIN/CARBON-DIOXIDE/NADP/WATER.76.
   protoviolaceinate + NADPH + 2 oxygen + 2 H+ <=> violacein + CO2 + NADP+ + 2 H2O  (CCO-CYTOSOL)
   Genes: G-15144

3118. 3.1.6.18-RXN
   [chondroitin-sulfate]-2-O-sulfo-beta-D-glucuronate + H2O => [chondroitin]-beta-D-glucuronate + sulfate + H+  (CCO-CYTOSOL)

3119. fumD (gene name), EC 3.1.1.87
   fumonisin B1 + 2 H2O => 2 H+ + aminopentol + 2 propane-1,2,3-tricarboxylate  (CCO-CYTOSOL)
   Genes: G-12670

3120. TRANS-RXN-35-CPD-15530/PROTON//CPD-15530/PROTON.35.
   aldehydo-D-glucuronate [CCO-PERI-BAC] + H+ [CCO-PERI-BAC] => aldehydo-D-glucuronate [CCO-CYTOSOL] + H+ [CCO-CYTOSOL]
   Genes: b3093

3121. TRANS-RXN-35-CPD-14488/PROTON//CPD-14488/PROTON.35.
   alpha-D-glucuronate [CCO-PERI-BAC] + H+ [CCO-PERI-BAC] => alpha-D-glucuronate [CCO-CYTOSOL] + H+ [CCO-CYTOSOL]
   Genes: b3093

3122. TRANS-RXN-35-CPD-12521/PROTON//CPD-12521/PROTON.35.
   beta-D-glucuronate [CCO-PERI-BAC] + H+ [CCO-PERI-BAC] => beta-D-glucuronate [CCO-CYTOSOL] + H+ [CCO-CYTOSOL]
   Genes: b3093

3123. (S)-Methylmalonyl-CoA hydrolase, EC 3.1.2.17
   H2O + (S)-methylmalonyl-CoA => H+ + coenzyme A + methylmalonate  (CCO-CYTOSOL)

3124. 2.4.1.229-RXN
   UDP-N-acetyl-alpha-D-glucosamine + a [protein]-trans-4-hydroxy-L-proline <=> a protein-O-(N-acetyl-D-glucosaminyl)-trans-4-hydroxy-L-proline + UDP + H+  (CCO-CYTOSOL)

3125. Taurine-ABC transport, EC 3.6.3.36
   taurine [CCO-PERI-BAC] + ATP [CCO-CYTOSOL] + H2O [CCO-CYTOSOL] => taurine [CCO-CYTOSOL] + ADP [CCO-CYTOSOL] + phosphate [CCO-CYTOSOL] + H+ [CCO-CYTOSOL]
   Genes: b0365 and b0367 and b0366

3126. RXN-15525, EC 2.1.1.88
   8-hydroxykaempferol + S-adenosyl-L-methionine => 8-methoxykaempferol + S-adenosyl-L-homocysteine + H+  (CCO-CYTOSOL)

3127. (2E,6E)-farnesyl-diphosphate diphosphate-lyase (cyclizing, delta-guaiene-forming), EC 4.2.3.93
   (2E,6E)-farnesyl diphosphate => delta-guaiene + diphosphate  (CCO-CYTOSOL)

3128. 3.2.1.111-RXN-3-Alpha-L-Fucosyl-NAc-Glycoprotein/WATER//N-acetyl-a-D-glucosaminyl-glycoproteins/CPD-10329.92.
   3-alpha-L-fucosyl-N-acetylglucosaminyl-glycoprotein + H2O => N-acetyl-alpha-D-glucosaminyl-[glycoprotein] + alpha-L-fucopyranose  (CCO-CYTOSOL)

3129. RXN-14813-CPD-15619//CPD-10329.21.
   aldehydo-L-fucose <=> alpha-L-fucopyranose  (CCO-CYTOSOL)

3130. 3.2.1.111-RXN-3-Alpha-L-Fucosyl-NAc-Glycoprotein/WATER//N-acetyl-a-D-glucosaminyl-glycoproteins/CPD0-1107.92.
   3-alpha-L-fucosyl-N-acetylglucosaminyl-glycoprotein + H2O => N-acetyl-alpha-D-glucosaminyl-[glycoprotein] + beta-L-fucopyranose  (CCO-CYTOSOL)

3131. RXN-14813-CPD-15619//CPD0-1107.21.
   aldehydo-L-fucose <=> beta-L-fucopyranose  (CCO-CYTOSOL)

3132. 3.2.1.111-RXN
   3-alpha-L-fucosyl-N-acetylglucosaminyl-glycoprotein + H2O => N-acetyl-alpha-D-glucosaminyl-[glycoprotein] + L-fucopyranose  (CCO-CYTOSOL)

3133. RXN-14813
   aldehydo-L-fucose <=> L-fucopyranose  (CCO-CYTOSOL)

3134. RXN-8596
   (2E,6E)-farnesyl diphosphate <=> (+)-beta-muurolene + diphosphate  (CCO-CYTOSOL)

3135. 2.4.1.37-RXN
   UDP-alpha-D-galactose + a glycoprotein-alpha-L-fucosyl-(1,2)-D-galactose <=> UDP + a galactosyl-(1->3)-[alpha-L-fucosyl(1->2)]-D-galactosyl-R + H+  (CCO-CYTOSOL)

3136. 3,5-diiodo-L-tyrosine deiodinase
   3,5-diiodo-L-tyrosine + NADPH + H+ => 3-iodo-L-tyrosine + iodide + NADP+  (CCO-CYTOSOL)

3137. 3-iodo-L-tyrosine deiodinase
   3-iodo-L-tyrosine + NADPH => L-tyrosine + NADP+ + iodide  (CCO-CYTOSOL)

3138. iodide peroxidase, EC 1.11.1.-
   an organic molecule + iodide + hydrogen peroxide + H+ <=> an iodo organic compound + 2 H2O  (CCO-CYTOSOL)
   Genes: G-11895

3139. Iodide:hydrogen-peroxide oxidoreductase, EC 1.11.1.8
   2 iodide + hydrogen peroxide + 2 H+ <=> I2 + 2 H2O  (CCO-CYTOSOL)

3140. dTDP-6-deoxy-beta-L-talose 4-epimerase, EC 5.1.3.25
   dTDP-L-pneumose <=> dTDP-beta-L-rhamnose  (CCO-CYTOSOL)

3141. RXN-16037, EC 2.5.1.-
   fosfomycin + bacillithiol <=> bacillithiol-fosfomycin  (CCO-CYTOSOL)
   Genes: G-43761

3142. (3S)-2,3-epoxy-2,3-dihydrosqualene mutase (cyclizing, parkeol-forming), EC 5.4.99.47
   (3S)-2,3-epoxy-2,3-dihydrosqualene <=> parkeol  (CCO-CYTOSOL)
   Genes: G-15962

3143. TRANS-RXN0-204.cp
   D-glucarate [CCO-PERI-BAC] => D-glucarate [CCO-CYTOSOL]
   Genes: (b2789) or (b3127)

3144. D-Glucuronolactone:NAD+ oxidoreductase, EC 1.2.1.3
   D-glucurono-6,3-lactone + NAD+ + 2 H2O <=> D-glucarate + NADH + 3 H+  (CCO-CYTOSOL)

3145. RXN0-5285, EC 5.1.2.-
   L-idarate <=> D-glucarate  (CCO-CYTOSOL)
   Genes: b2787

3146. RXN-15906
   D-glucaro-1,4-lactone + H2O <=> D-glucarate + H+  (CCO-CYTOSOL)

3147. RXN0-4121, EC 3.9.1.-
   GMP-N-epsilon-(N-alpha-acetyl lysine methyl ester) 5'-phosphoramidate + H2O => GMP + N-alpha-acetyl lysine methyl ester  (CCO-CYTOSOL)
   Genes: b1103

3148. RXN-17969
   tigecycline + oxygen + NADPH + H+ => 11-hydroxytigecycline + H2O + NADP+  (CCO-CYTOSOL)
   Genes: G-44627

3149. Pus9p, EC 5.4.99.28
   a uridine32 in tRNA => a pseudouridine32 in tRNA  (CCO-CYTOSOL)
   Genes: b0058

3150. trans-Aconitate delta2-delta3-isomerase, EC 5.3.3.7
   trans-aconitate <=> cis-aconitate  (CCO-CYTOSOL)

3151. 3,7-dimethylocta-1,6-dien-3-ol,hydrogen-donor:oxygen oxidoreductase (8-hydroxylating), EC 1.14.13.-
   linalool + NADH + H+ + oxygen => (6E)-8-hydroxylinalool + NAD+ + H2O  (CCO-CYTOSOL)

3152. 8-hydroxylinalool,NADH:oxygen 8-oxidoreductase, EC 1.14.13.-
   (6E)-8-hydroxylinalool + NADH + oxygen + H+ => (6E)-8-oxolinalool + NAD+ + 2 H2O  (CCO-CYTOSOL)

3153. RXN-17063
   1'-carboxy-chondrochloren A + FAD + 2 H+ => chondrochloren A + CO2 + FADH2  (CCO-CYTOSOL)
   Genes: G-44200

3154. RXN-17065
   chondrochloren A + S-adenosyl-L-methionine => chondrochloren B + S-adenosyl-L-homocysteine + H+  (CCO-CYTOSOL)
   Genes: G-44201

3155. TRANS-RXN0-448.cp
   1-deoxy-D-xylulose [CCO-PERI-BAC] => 1-deoxy-D-xylulose [CCO-CYTOSOL]

3156. 1-Deoxy-D-xylulose kinase, EC 2.7.1.-
   1-deoxy-D-xylulose + ATP => H+ + 1-deoxy-D-xylulose 5-phosphate + ADP  (CCO-CYTOSOL)
   Genes: b3564

3157. ATP:lombricine N-phosphotransferase, EC 2.7.3.5
   D-lombricine + ATP <=> H+ + N-phospholombricine + ADP  (CCO-CYTOSOL)
   Genes: G-17955

3158. (-)-gamma-cadinene cyclase, EC 4.2.3.62
   (2Z,6E)-farnesyl diphosphate => (-)-gamma-cadinene + diphosphate  (CCO-CYTOSOL)

3159. RXN-14280-CPD-17083/NAD/WATER//CPD-17085/NADH/PROTON.43., EC 1.2.1.3
   (4R)-perillyl aldehyde + NAD+ + H2O <=> (4R)-perillate + NADH + 2 H+  (CCO-CYTOSOL)

3160. RXN-11463-CPD-17085/WATER//CPD-12444.27.
   (4R)-perillate + H2O <=> 6-hydroxy-perillate  (CCO-CYTOSOL)

3161. RXN-10957, EC 2.7.1.-
   a 1-phosphatidyl-1D-myo-inositol 3-phosphate + ATP <=> a 1-phosphatidyl-1D-myo-inositol 3,4-bisphosphate + ADP + H+  (CCO-CYTOSOL)
   Genes: HS07693

3162. RXN-15168, EC 2.7.1.204
   an [HPr protein]-Npi-phospho-L-histidine [CCO-IN] + aldehydo-D-galactose [CCO-OUT] => aldehydo-D-galactose 6-phosphate [CCO-IN] + an [HPr]-L-histidine [CCO-IN]

3163. RXN-17560
   hydroxyquinol + oxygen <=> 2,4,6-trioxohexanoate + H+  (CCO-CYTOSOL)

3164. TRANS-RXN0-468.ce
   a nucleoside [CCO-EXTRACELLULAR] => a nucleoside [CCO-PERI-BAC]
   Genes: b0411

3165. TRANS-RXN-108.cp
   H+ [CCO-PERI-BAC] + a nucleoside [CCO-PERI-BAC] => H+ [CCO-CYTOSOL] + a nucleoside [CCO-CYTOSOL]
   Genes: b2964

3166. TRANS-RXN0-468-CPD-12766//CPD-12766.21.
   5'-dehydroadenosine [CCO-EXTRACELLULAR] => 5'-dehydroadenosine [CCO-PERI-BAC]
   Genes: b0411

3167. TRANS-RXN-108-CPD-12766/PROTON//CPD-12766/PROTON.35.
   5'-dehydroadenosine [CCO-PERI-BAC] + H+ [CCO-PERI-BAC] => 5'-dehydroadenosine [CCO-CYTOSOL] + H+ [CCO-CYTOSOL]
   Genes: b2964

3168. TRANS-RXN0-468-XANTHOSINE//XANTHOSINE.23.
   xanthosine [CCO-EXTRACELLULAR] => xanthosine [CCO-PERI-BAC]
   Genes: b0411

3169. Xanthosine transport via proton symport
   H+ [CCO-PERI-BAC] + xanthosine [CCO-PERI-BAC] => H+ [CCO-CYTOSOL] + xanthosine [CCO-CYTOSOL]
   Genes: (b2406) or (b2964)

3170. TRANS-RXN-108-XANTHOSINE/PROTON//XANTHOSINE/PROTON.37.
   xanthosine [CCO-PERI-BAC] + H+ [CCO-PERI-BAC] => xanthosine [CCO-CYTOSOL] + H+ [CCO-CYTOSOL]
   Genes: b2964

3171. TRANS-RXN0-468-INOSINE//INOSINE.17.
   inosine [CCO-EXTRACELLULAR] => inosine [CCO-PERI-BAC]
   Genes: b0411

3172. INSt2r
   H+ [CCO-PERI-BAC] + inosine [CCO-PERI-BAC] => H+ [CCO-CYTOSOL] + inosine [CCO-CYTOSOL]
   Genes: (b2393) or (b2964)

3173. PURINE-NUCLEOSIDASE-RXN-INOSINE/WATER//CPD0-1108/HYPOXANTHINE.38., EC 3.2.2.1
   inosine + H2O => beta-D-ribofuranose + hypoxanthine  (CCO-CYTOSOL)
   Genes: G-12612

3174. PURINE-NUCLEOSIDASE-RXN-INOSINE/WATER//CPD-10330/HYPOXANTHINE.38., EC 3.2.2.1
   inosine + H2O => alpha-D-ribofuranose + hypoxanthine  (CCO-CYTOSOL)
   Genes: G-12612

3175. inosine:proton antiport
   inosine [CCO-CYTOSOL] + H+ [CCO-PERI-BAC] => inosine [CCO-PERI-BAC] + H+ [CCO-CYTOSOL]
   Genes: b3662

3176. TRANS-RXN-108-INOSINE/PROTON//INOSINE/PROTON.31.
   inosine [CCO-PERI-BAC] + H+ [CCO-PERI-BAC] => inosine [CCO-CYTOSOL] + H+ [CCO-CYTOSOL]
   Genes: b2964

3177. Nucleoside:oxygen 5'-oxidoreductase
   2 inosine + oxygen => 2 5'-dehydroinosine + 2 H2O  (CCO-CYTOSOL)

3178. rxn11662
   2 5'-dehydroinosine + oxygen => 2 H+ + 2 9-riburonosylhypoxanthine  (CCO-CYTOSOL)

3179. Nucleoside:oxygen 5'-oxidoreductase, EC 1.1.3.28
   inosine + oxygen => H+ + 9-riburonosylhypoxanthine + H2O  (CCO-CYTOSOL)

3180. TRANS-RXN0-468-GUANOSINE//GUANOSINE.21.
   guanosine [CCO-EXTRACELLULAR] => guanosine [CCO-PERI-BAC]
   Genes: b0411

3181. TRANS-RXN0-468-ADENOSINE//ADENOSINE.21.
   adenosine [CCO-EXTRACELLULAR] => adenosine [CCO-PERI-BAC]
   Genes: b0411

3182. TRANS-RXN-108-ADENOSINE/PROTON//ADENOSINE/PROTON.35.
   adenosine [CCO-PERI-BAC] + H+ [CCO-PERI-BAC] => adenosine [CCO-CYTOSOL] + H+ [CCO-CYTOSOL]
   Genes: b2964

3183. ADNt2r
   H+ [CCO-PERI-BAC] + adenosine [CCO-PERI-BAC] => H+ [CCO-CYTOSOL] + adenosine [CCO-CYTOSOL]
   Genes: (b2393) or (b2964)

3184. TRANS-RXN0-468-URIDINE//URIDINE.17.
   uridine [CCO-EXTRACELLULAR] => uridine [CCO-PERI-BAC]
   Genes: b0411

3185. TRANS-RXN-108-URIDINE/PROTON//URIDINE/PROTON.31.
   uridine [CCO-PERI-BAC] + H+ [CCO-PERI-BAC] => uridine [CCO-CYTOSOL] + H+ [CCO-CYTOSOL]
   Genes: b2964

3186. Uridine ion-coupled transport
   H+ [CCO-PERI-BAC] + uridine [CCO-PERI-BAC] => H+ [CCO-CYTOSOL] + uridine [CCO-CYTOSOL]
   Genes: (b2393) or (b2964)

3187. TRANS-RXN0-468-CYTIDINE//CYTIDINE.19.
   cytidine [CCO-EXTRACELLULAR] => cytidine [CCO-PERI-BAC]
   Genes: b0411

3188. TRANS-RXN-108-CYTIDINE/PROTON//CYTIDINE/PROTON.33.
   cytidine [CCO-PERI-BAC] + H+ [CCO-PERI-BAC] => cytidine [CCO-CYTOSOL] + H+ [CCO-CYTOSOL]
   Genes: b2964

3189. GTP:cytidine 5'-phosphotransferase
   cytidine + GTP <=> H+ + CMP + GDP  (CCO-CYTOSOL)
   Genes: b2066

3190. Cytidine ion-coupled transport
   H+ [CCO-PERI-BAC] + cytidine [CCO-PERI-BAC] => H+ [CCO-CYTOSOL] + cytidine [CCO-CYTOSOL]
   Genes: (b2393) or (b2964)

3191. TRANS-RXN0-468-CPD0-1312//CPD0-1312.21.
   pyrimidin-2-one-ribonucleoside [CCO-EXTRACELLULAR] => pyrimidin-2-one-ribonucleoside [CCO-PERI-BAC]
   Genes: b0411

3192. TRANS-RXN-108-CPD0-1312/PROTON//CPD0-1312/PROTON.35.
   pyrimidin-2-one-ribonucleoside [CCO-PERI-BAC] + H+ [CCO-PERI-BAC] => pyrimidin-2-one-ribonucleoside [CCO-CYTOSOL] + H+ [CCO-CYTOSOL]
   Genes: b2964

3193. TRANS-RXN0-468-THYMIDINE//THYMIDINE.21.
   thymidine [CCO-EXTRACELLULAR] => thymidine [CCO-PERI-BAC]
   Genes: b0411

3194. TRANS-RXN-108-THYMIDINE/PROTON//THYMIDINE/PROTON.35.
   thymidine [CCO-PERI-BAC] + H+ [CCO-PERI-BAC] => thymidine [CCO-CYTOSOL] + H+ [CCO-CYTOSOL]
   Genes: b2964

3195. Thymidine ion-coupled transport
   H+ [CCO-PERI-BAC] + thymidine [CCO-PERI-BAC] => H+ [CCO-CYTOSOL] + thymidine [CCO-CYTOSOL]
   Genes: (b2393) or (b2964)

3196. TRANS-RXN0-468-DEOXYURIDINE//DEOXYURIDINE.27.
   2'-deoxyuridine [CCO-EXTRACELLULAR] => 2'-deoxyuridine [CCO-PERI-BAC]
   Genes: b0411

3197. TRANS-RXN-108-DEOXYURIDINE/PROTON//DEOXYURIDINE/PROTON.41.
   2'-deoxyuridine [CCO-PERI-BAC] + H+ [CCO-PERI-BAC] => 2'-deoxyuridine [CCO-CYTOSOL] + H+ [CCO-CYTOSOL]
   Genes: b2964

3198. deoxyuridine transport in via proton symport (periplasm)
   H+ [CCO-PERI-BAC] + 2'-deoxyuridine [CCO-PERI-BAC] => H+ [CCO-CYTOSOL] + 2'-deoxyuridine [CCO-CYTOSOL]
   Genes: (b2393) or (b2964)

3199. TRANS-RXN0-468-DEOXYCYTIDINE//DEOXYCYTIDINE.29.
   2'-deoxycytidine [CCO-EXTRACELLULAR] => 2'-deoxycytidine [CCO-PERI-BAC]
   Genes: b0411

3200. TRANS-RXN-108-DEOXYCYTIDINE/PROTON//DEOXYCYTIDINE/PROTON.43.
   2'-deoxycytidine [CCO-PERI-BAC] + H+ [CCO-PERI-BAC] => 2'-deoxycytidine [CCO-CYTOSOL] + H+ [CCO-CYTOSOL]
   Genes: b2964

3201. ATP:deoxycitidine 5'-phosphotransferase, EC 2.7.1.74, 2.7.1.145
   2'-deoxycytidine + ATP <=> dCMP + ADP + H+  (CCO-CYTOSOL)
   Genes: (HS09420) or (HS08100) or (BSU00140) or (AT1G72040) or (CG5452)

3202. 2'-deoxycytidine kinase, EC 2.7.1.74
   2'-deoxycytidine + UTP <=> dCMP + UDP + H+  (CCO-CYTOSOL)
   Genes: (HS08100) or (BSU00140) or (AT1G72040)

3203. RXN0-5292[CCO-CYTOSOL]-DCMP/WATER//DEOXYCYTIDINE/Pi.42., EC 3.1.3.89
   dCMP + H2O => 2'-deoxycytidine + phosphate  (CCO-CYTOSOL)
   Genes: (b2361) or (b2291)

3204. RXN-17945-CPD-15392/DEOXYCYTIDINE//DEOXYCYTIDINE/DCMP.44., EC 2.7.1.77
   2'-deoxycytidine 3'-monophosphate + 2'-deoxycytidine => 2'-deoxycytidine + dCMP  (CCO-CYTOSOL)

3205. DEOXYCYTIDYLATE-C-METHYLTRANSFERASE-RXN-CPD-12996/DCMP//CPD-17110/CPD-399.34., EC 2.1.1.54
   5,10-methylenetetrahydropteroyl tri-L-glutamate + dCMP <=> 7,8-dihydrofolate triglutamate + 2'-deoxy-5-methylcytidylate  (CCO-CYTOSOL)

3206. 2.7.4.19-RXN
   2'-deoxy-5-methylcytidylate + ATP <=> 2'-deoxy-5-methylycytidine diphosphate + ADP  (CCO-CYTOSOL)

3207. DEOXYCYTIDYLATE-C-METHYLTRANSFERASE-RXN-CPD-17118/DCMP//CPD-17109/CPD-399.34., EC 2.1.1.54
   5,10-methylenetetrahydropteroyl di-L-glutamate + dCMP <=> 7,8-dihydrofolate diglutamate + 2'-deoxy-5-methylcytidylate  (CCO-CYTOSOL)

3208. DEOXYCYTIDYLATE-C-METHYLTRANSFERASE-RXN-METHYLENE-THF/DCMP//DIHYDROFOLATE/CPD-399.42., EC 2.1.1.54
   5,10-methylenetetrahydropteroyl mono-L-glutamate + dCMP <=> 7,8-dihydrofolate monoglutamate + 2'-deoxy-5-methylcytidylate  (CCO-CYTOSOL)

3209. 2.1.2.8-RXN-DCMP/CPD-12996/WATER//DEOXY-HYDROXYMETHYLCYTIDINE-PHOSPHATE/CPD-1301.69.
   dCMP + 5,10-methylenetetrahydropteroyl tri-L-glutamate + H2O <=> 2'-deoxy-5-hydroxymethylcytidine 5'-phosphate + tetrahydropteroyl tri-L-glutamate  (CCO-CYTOSOL)

3210. D-ALANINE-HYDROXYMETHYLTRANSFERASE-RXN-CPD-12996/D-ALANINE/WATER//2-METHYL-L-SERINE/CPD-1301.54., EC 2.1.2.7
   5,10-methylenetetrahydropteroyl tri-L-glutamate + D-alanine + H2O <=> 2-methyl-L-serine + tetrahydropteroyl tri-L-glutamate  (CCO-CYTOSOL)

3211. FORMYLTETRAHYDROFOLATE-DEHYDROGENASE-RXN-CPD-17116/NADP/WATER//CPD-1301/CARBON-DIOXIDE/NADPH/PROTON.59., EC 1.5.1.6
   10-formyl-tetrahydrofolate tri-L-glutamate + NADP+ + H2O <=> tetrahydropteroyl tri-L-glutamate + CO2 + NADPH + H+  (CCO-CYTOSOL)
   Genes: (HS06100) or (HS07217)

3212. D-ALANINE-HYDROXYMETHYLTRANSFERASE-RXN-CPD-12997/D-ALANINE/WATER//2-METHYL-L-SERINE/CPD-12995.55., EC 2.1.2.7
   5,10-methylenetetrahydropteroyl tetra-L-glutamate + D-alanine + H2O <=> 2-methyl-L-serine + tetrahydropteroyl tetra-L-glutamate  (CCO-CYTOSOL)

3213. 2.1.2.8-RXN-DCMP/CPD-12997/WATER//DEOXY-HYDROXYMETHYLCYTIDINE-PHOSPHATE/CPD-12995.70.
   dCMP + 5,10-methylenetetrahydropteroyl tetra-L-glutamate + H2O <=> 2'-deoxy-5-hydroxymethylcytidine 5'-phosphate + tetrahydropteroyl tetra-L-glutamate  (CCO-CYTOSOL)

3214. 2.1.2.8-RXN-DCMP/CPD-12998/WATER//DEOXY-HYDROXYMETHYLCYTIDINE-PHOSPHATE/CPD-12994.70.
   dCMP + 5,10-methylenetetrahydropteroyl penta-L-glutamate + H2O <=> 2'-deoxy-5-hydroxymethylcytidine 5'-phosphate + tetrahydropteroyl penta-L-glutamate  (CCO-CYTOSOL)

3215. D-ALANINE-HYDROXYMETHYLTRANSFERASE-RXN-CPD-12998/D-ALANINE/WATER//2-METHYL-L-SERINE/CPD-12994.55., EC 2.1.2.7
   5,10-methylenetetrahydropteroyl penta-L-glutamate + D-alanine + H2O <=> 2-methyl-L-serine + tetrahydropteroyl penta-L-glutamate  (CCO-CYTOSOL)

3216. D-ALANINE-HYDROXYMETHYLTRANSFERASE-RXN-METHYLENE-THF/D-ALANINE/WATER//2-METHYL-L-SERINE/THF.53., EC 2.1.2.7
   5,10-methylenetetrahydropteroyl mono-L-glutamate + D-alanine + H2O <=> 2-methyl-L-serine + tetrahydropteroyl mono-L-glutamate  (CCO-CYTOSOL)

3217. FORMYLTETRAHYDROFOLATE-DEHYDROGENASE-RXN-10-FORMYL-THF/NADP/WATER//THF/CARBON-DIOXIDE/NADPH/PROTON.58., EC 1.5.1.6
   10-formyl-tetrahydrofolate mono-L-glutamate + NADP+ + H2O <=> tetrahydropteroyl mono-L-glutamate + CO2 + NADPH + H+  (CCO-CYTOSOL)
   Genes: (HS06100) or (HS07217)

3218. 2.1.2.8-RXN-DCMP/METHYLENE-THF/WATER//DEOXY-HYDROXYMETHYLCYTIDINE-PHOSPHATE/THF.68.
   dCMP + 5,10-methylenetetrahydropteroyl mono-L-glutamate + H2O <=> 2'-deoxy-5-hydroxymethylcytidine 5'-phosphate + tetrahydropteroyl mono-L-glutamate  (CCO-CYTOSOL)

3219. Deoxycytidine ion-coupled transport
   H+ [CCO-PERI-BAC] + 2'-deoxycytidine [CCO-PERI-BAC] => H+ [CCO-CYTOSOL] + 2'-deoxycytidine [CCO-CYTOSOL]
   Genes: (b2393) or (b2964)

3220. TRANS-RXN0-468-CPD0-1319//CPD0-1319.21.
   5'-deoxyuridine [CCO-EXTRACELLULAR] => 5'-deoxyuridine [CCO-PERI-BAC]
   Genes: b0411

3221. TRANS-RXN-108-CPD0-1319/PROTON//CPD0-1319/PROTON.35.
   5'-deoxyuridine [CCO-PERI-BAC] + H+ [CCO-PERI-BAC] => 5'-deoxyuridine [CCO-CYTOSOL] + H+ [CCO-CYTOSOL]
   Genes: b2964

3222. TRANS-RXN0-468-DEOXYINOSINE//DEOXYINOSINE.27.
   2'-deoxyinosine [CCO-EXTRACELLULAR] => 2'-deoxyinosine [CCO-PERI-BAC]
   Genes: b0411

3223. TRANS-RXN-108-DEOXYINOSINE/PROTON//DEOXYINOSINE/PROTON.41.
   2'-deoxyinosine [CCO-PERI-BAC] + H+ [CCO-PERI-BAC] => 2'-deoxyinosine [CCO-CYTOSOL] + H+ [CCO-CYTOSOL]
   Genes: b2964

3224. deoxyinosine transport in via proton symport (periplasm)
   H+ [CCO-PERI-BAC] + 2'-deoxyinosine [CCO-PERI-BAC] => H+ [CCO-CYTOSOL] + 2'-deoxyinosine [CCO-CYTOSOL]
   Genes: (b2393) or (b2964)

3225. TRANS-RXN0-468-DEOXYGUANOSINE//DEOXYGUANOSINE.31.
   2'-deoxyguanosine [CCO-EXTRACELLULAR] => 2'-deoxyguanosine [CCO-PERI-BAC]
   Genes: b0411

3226. TRANS-RXN0-468-DEOXYADENOSINE//DEOXYADENOSINE.31.
   2'-deoxyadenosine [CCO-EXTRACELLULAR] => 2'-deoxyadenosine [CCO-PERI-BAC]
   Genes: b0411

3227. TRANS-RXN-108-DEOXYADENOSINE/PROTON//DEOXYADENOSINE/PROTON.45.
   2'-deoxyadenosine [CCO-PERI-BAC] + H+ [CCO-PERI-BAC] => 2'-deoxyadenosine [CCO-CYTOSOL] + H+ [CCO-CYTOSOL]
   Genes: b2964

3228. DADNt2
   H+ [CCO-PERI-BAC] + 2'-deoxyadenosine [CCO-PERI-BAC] => H+ [CCO-CYTOSOL] + 2'-deoxyadenosine [CCO-CYTOSOL]
   Genes: (b2393) or (b2964)

3229. TRANS-RXN0-468-CPD0-1322//CPD0-1322.21.
   5'-amino-5'-deoxyuridine [CCO-EXTRACELLULAR] => 5'-amino-5'-deoxyuridine [CCO-PERI-BAC]
   Genes: b0411

3230. TRANS-RXN-108-CPD0-1322/PROTON//CPD0-1322/PROTON.35.
   5'-amino-5'-deoxyuridine [CCO-PERI-BAC] + H+ [CCO-PERI-BAC] => 5'-amino-5'-deoxyuridine [CCO-CYTOSOL] + H+ [CCO-CYTOSOL]
   Genes: b2964

3231. TRANS-RXN0-468-CPD0-1320//CPD0-1320.21.
   5'-azido-5-deoxyuridine [CCO-EXTRACELLULAR] => 5'-azido-5-deoxyuridine [CCO-PERI-BAC]
   Genes: b0411

3232. TRANS-RXN-108-CPD0-1320/PROTON//CPD0-1320/PROTON.35.
   5'-azido-5-deoxyuridine [CCO-PERI-BAC] + H+ [CCO-PERI-BAC] => 5'-azido-5-deoxyuridine [CCO-CYTOSOL] + H+ [CCO-CYTOSOL]
   Genes: b2964

3233. TRANS-RXN0-468-CPD0-1311//CPD0-1311.21.
   5-fluoropyrimidin-2-one-ribonucleoside [CCO-EXTRACELLULAR] => 5-fluoropyrimidin-2-one-ribonucleoside [CCO-PERI-BAC]
   Genes: b0411

3234. TRANS-RXN-108-CPD0-1311/PROTON//CPD0-1311/PROTON.35.
   5-fluoropyrimidin-2-one-ribonucleoside [CCO-PERI-BAC] + H+ [CCO-PERI-BAC] => 5-fluoropyrimidin-2-one-ribonucleoside [CCO-CYTOSOL] + H+ [CCO-CYTOSOL]
   Genes: b2964

3235. TRANS-RXN0-468-CPD-18267//CPD-18267.21.
   agmatidine [CCO-EXTRACELLULAR] => agmatidine [CCO-PERI-BAC]
   Genes: b0411

3236. TRANS-RXN-108-CPD-18267/PROTON//CPD-18267/PROTON.35.
   agmatidine [CCO-PERI-BAC] + H+ [CCO-PERI-BAC] => agmatidine [CCO-CYTOSOL] + H+ [CCO-CYTOSOL]
   Genes: b2964

3237. TRANS-RXN0-468-CPD-15544//CPD-15544.21.
   N7-methylguanosine [CCO-EXTRACELLULAR] => N7-methylguanosine [CCO-PERI-BAC]
   Genes: b0411

3238. TRANS-RXN-108-CPD-15544/PROTON//CPD-15544/PROTON.35.
   N7-methylguanosine [CCO-PERI-BAC] + H+ [CCO-PERI-BAC] => N7-methylguanosine [CCO-CYTOSOL] + H+ [CCO-CYTOSOL]
   Genes: b2964

3239. TRANS-RXN0-468-CPD-15536//CPD-15536.21.
   2-hydroxywybutosine [CCO-EXTRACELLULAR] => 2-hydroxywybutosine [CCO-PERI-BAC]
   Genes: b0411

3240. TRANS-RXN-108-CPD-15536/PROTON//CPD-15536/PROTON.35.
   2-hydroxywybutosine [CCO-PERI-BAC] + H+ [CCO-PERI-BAC] => 2-hydroxywybutosine [CCO-CYTOSOL] + H+ [CCO-CYTOSOL]
   Genes: b2964

3241. TRANS-RXN0-468-CPD-15401//CPD-15401.21.
   7-[(3S)-(3-amino-3-carboxypropyl)-4-methyl]wyosine [CCO-EXTRACELLULAR] => 7-[(3S)-(3-amino-3-carboxypropyl)-4-methyl]wyosine [CCO-PERI-BAC]
   Genes: b0411

3242. TRANS-RXN-108-CPD-15401/PROTON//CPD-15401/PROTON.35.
   7-[(3S)-(3-amino-3-carboxypropyl)-4-methyl]wyosine [CCO-PERI-BAC] + H+ [CCO-PERI-BAC] => 7-[(3S)-(3-amino-3-carboxypropyl)-4-methyl]wyosine [CCO-CYTOSOL] + H+ [CCO-CYTOSOL]
   Genes: b2964

3243. TRANS-RXN0-468-CPD-15399//CPD-15399.21.
   4-demethyl-7-(3-amino-3-carboxypropyl)wyosine [CCO-EXTRACELLULAR] => 4-demethyl-7-(3-amino-3-carboxypropyl)wyosine [CCO-PERI-BAC]
   Genes: b0411

3244. TRANS-RXN-108-CPD-15399/PROTON//CPD-15399/PROTON.35.
   4-demethyl-7-(3-amino-3-carboxypropyl)wyosine [CCO-PERI-BAC] + H+ [CCO-PERI-BAC] => 4-demethyl-7-(3-amino-3-carboxypropyl)wyosine [CCO-CYTOSOL] + H+ [CCO-CYTOSOL]
   Genes: b2964

3245. TRANS-RXN0-468-CPD-15389//CPD-15389.21.
   methylwyosine [CCO-EXTRACELLULAR] => methylwyosine [CCO-PERI-BAC]
   Genes: b0411

3246. TRANS-RXN-108-CPD-15389/PROTON//CPD-15389/PROTON.35.
   methylwyosine [CCO-PERI-BAC] + H+ [CCO-PERI-BAC] => methylwyosine [CCO-CYTOSOL] + H+ [CCO-CYTOSOL]
   Genes: b2964

3247. TRANS-RXN0-468-CPD-15388//CPD-15388.21.
   isowyosine [CCO-EXTRACELLULAR] => isowyosine [CCO-PERI-BAC]
   Genes: b0411

3248. TRANS-RXN-108-CPD-15388/PROTON//CPD-15388/PROTON.35.
   isowyosine [CCO-PERI-BAC] + H+ [CCO-PERI-BAC] => isowyosine [CCO-CYTOSOL] + H+ [CCO-CYTOSOL]
   Genes: b2964

3249. TRANS-RXN0-468-CPD-15387//CPD-15387.21.
   wyosine [CCO-EXTRACELLULAR] => wyosine [CCO-PERI-BAC]
   Genes: b0411

3250. TRANS-RXN-108-CPD-15387/PROTON//CPD-15387/PROTON.35.
   wyosine [CCO-PERI-BAC] + H+ [CCO-PERI-BAC] => wyosine [CCO-CYTOSOL] + H+ [CCO-CYTOSOL]
   Genes: b2964

3251. TRANS-RXN0-468-CPD-15386//CPD-15386.21.
   4-demethylwyosine [CCO-EXTRACELLULAR] => 4-demethylwyosine [CCO-PERI-BAC]
   Genes: b0411

3252. TRANS-RXN-108-CPD-15386/PROTON//CPD-15386/PROTON.35.
   4-demethylwyosine [CCO-PERI-BAC] + H+ [CCO-PERI-BAC] => 4-demethylwyosine [CCO-CYTOSOL] + H+ [CCO-CYTOSOL]
   Genes: b2964

3253. TRANS-RXN0-468-CPD-15385//CPD-15385.21.
   wybutosine [CCO-EXTRACELLULAR] => wybutosine [CCO-PERI-BAC]
   Genes: b0411

3254. TRANS-RXN-108-CPD-15385/PROTON//CPD-15385/PROTON.35.
   wybutosine [CCO-PERI-BAC] + H+ [CCO-PERI-BAC] => wybutosine [CCO-CYTOSOL] + H+ [CCO-CYTOSOL]
   Genes: b2964

3255. TRANS-RXN0-468-CPD-13057//CPD-13057.21.
   archaeosine [CCO-EXTRACELLULAR] => archaeosine [CCO-PERI-BAC]
   Genes: b0411

3256. TRANS-RXN-108-CPD-13057/PROTON//CPD-13057/PROTON.35.
   archaeosine [CCO-PERI-BAC] + H+ [CCO-PERI-BAC] => archaeosine [CCO-CYTOSOL] + H+ [CCO-CYTOSOL]
   Genes: b2964

3257. TRANS-RXN0-468-CPD-13053//CPD-13053.21.
   queuosine [CCO-EXTRACELLULAR] => queuosine [CCO-PERI-BAC]
   Genes: b0411

3258. TRANS-RXN-108-CPD-13053/PROTON//CPD-13053/PROTON.35.
   queuosine [CCO-PERI-BAC] + H+ [CCO-PERI-BAC] => queuosine [CCO-CYTOSOL] + H+ [CCO-CYTOSOL]
   Genes: b2964

3259. TRANS-RXN0-468-CPD-12504//CPD-12504.21.
   mizoribine [CCO-EXTRACELLULAR] => mizoribine [CCO-PERI-BAC]
   Genes: b0411

3260. TRANS-RXN-108-CPD-12504/PROTON//CPD-12504/PROTON.35.
   mizoribine [CCO-PERI-BAC] + H+ [CCO-PERI-BAC] => mizoribine [CCO-CYTOSOL] + H+ [CCO-CYTOSOL]
   Genes: b2964

3261. TRANS-RXN0-468-5-METHYLAMINOMETHYL-2-THIOURIDINE//5-METHYLAMINOMETHYL-2-THIOURIDINE.69.
   5-methylaminomethyl-2-thiouridine [CCO-EXTRACELLULAR] => 5-methylaminomethyl-2-thiouridine [CCO-PERI-BAC]
   Genes: b0411

3262. TRANS-RXN-108-5-METHYLAMINOMETHYL-2-THIOURIDINE/PROTON//5-METHYLAMINOMETHYL-2-THIOURIDINE/PROTON.83.
   5-methylaminomethyl-2-thiouridine [CCO-PERI-BAC] + H+ [CCO-PERI-BAC] => 5-methylaminomethyl-2-thiouridine [CCO-CYTOSOL] + H+ [CCO-CYTOSOL]
   Genes: b2964

3263. TRANS-RXN0-468-5-METHYLAMINOMETHYL-2-SELENOURIDINE//5-METHYLAMINOMETHYL-2-SELENOURIDINE.73.
   5-methylaminomethyl-2-selenouridine [CCO-EXTRACELLULAR] => 5-methylaminomethyl-2-selenouridine [CCO-PERI-BAC]
   Genes: b0411

3264. TRANS-RXN-108-5-METHYLAMINOMETHYL-2-SELENOURIDINE/PROTON//5-METHYLAMINOMETHYL-2-SELENOURIDINE/PROTON.87.
   5-methylaminomethyl-2-selenouridine [CCO-PERI-BAC] + H+ [CCO-PERI-BAC] => 5-methylaminomethyl-2-selenouridine [CCO-CYTOSOL] + H+ [CCO-CYTOSOL]
   Genes: b2964

3265. TRANS-RXN0-468-CPD0-1137//CPD0-1137.21.
   5',5'''-diadenosine pentaphosphate [CCO-EXTRACELLULAR] => 5',5'''-diadenosine pentaphosphate [CCO-PERI-BAC]
   Genes: b0411

3266. TRANS-RXN-108-CPD0-1137/PROTON//CPD0-1137/PROTON.35.
   5',5'''-diadenosine pentaphosphate [CCO-PERI-BAC] + H+ [CCO-PERI-BAC] => 5',5'''-diadenosine pentaphosphate [CCO-CYTOSOL] + H+ [CCO-CYTOSOL]
   Genes: b2964

3267. P1,P5-bis(5'-adenosyl)pentaphosphate nucleotidohydrolase (AMP-forming), EC 3.6.1.60
   5',5'''-diadenosine pentaphosphate + H2O <=> H+ + adenosine tetraphosphate + AMP  (CCO-CYTOSOL)
   Genes: (HS03602) or (HS04604) or (HS05381) or (HS10696)

3268. RXN-10970, EC 3.6.1.14
   adenosine pentaphosphate + H2O <=> H+ + adenosine tetraphosphate + phosphate  (CCO-CYTOSOL)
   Genes: (HS04604) or (HS05381)

3269. Adenosine-tetraphosphate phosphohydrolase, EC 3.6.1.14
   H2O + adenosine tetraphosphate <=> 2 H+ + phosphate + ATP  (CCO-CYTOSOL)
   Genes: (HS04604) or (HS05381)

3270. Ap5A hydrolase, EC 3.6.1.61
   5',5'''-diadenosine pentaphosphate + H2O <=> ADP + ATP + 2 H+  (CCO-CYTOSOL)

3271. TRANS-RXN0-468-CPD-11932//CPD-11932.21.
   5',5'''-diadenosine hexaphosphate [CCO-EXTRACELLULAR] => 5',5'''-diadenosine hexaphosphate [CCO-PERI-BAC]
   Genes: b0411

3272. TRANS-RXN-108-CPD-11932/PROTON//CPD-11932/PROTON.35.
   5',5'''-diadenosine hexaphosphate [CCO-PERI-BAC] + H+ [CCO-PERI-BAC] => 5',5'''-diadenosine hexaphosphate [CCO-CYTOSOL] + H+ [CCO-CYTOSOL]
   Genes: b2964

3273. P1,P6-bis(5'-adenosyl)hexaphosphate nucleotidohydrolase (AMP-forming), EC 3.6.1.60
   5',5'''-diadenosine hexaphosphate + H2O <=> H+ + adenosine pentaphosphate + AMP  (CCO-CYTOSOL)
   Genes: (HS03602) or (HS04604) or (HS05381) or (HS10696)

3274. P1,P6-bis(5'-adenosyl)hexaphosphate nucleotidohydrolase (ATP-forming), EC 3.6.1.61
   5',5'''-diadenosine hexaphosphate + H2O <=> 2 ATP + 2 H+  (CCO-CYTOSOL)

3275. TRANS-RXN0-468-ADENOSYL-P4//ADENOSYL-P4.25.
   5',5'''-diadenosine tetraphosphate [CCO-EXTRACELLULAR] => 5',5'''-diadenosine tetraphosphate [CCO-PERI-BAC]
   Genes: b0411

3276. TRANS-RXN-108-ADENOSYL-P4/PROTON//ADENOSYL-P4/PROTON.39.
   5',5'''-diadenosine tetraphosphate [CCO-PERI-BAC] + H+ [CCO-PERI-BAC] => 5',5'''-diadenosine tetraphosphate [CCO-CYTOSOL] + H+ [CCO-CYTOSOL]
   Genes: b2964

3277. TRANS-RXN0-468-ADENOSINE5TRIPHOSPHO5ADENOSINE//ADENOSINE5TRIPHOSPHO5ADENOSINE.63.
   5',5'''-diadenosine triphosphate [CCO-EXTRACELLULAR] => 5',5'''-diadenosine triphosphate [CCO-PERI-BAC]
   Genes: b0411

3278. TRANS-RXN-108-ADENOSINE5TRIPHOSPHO5ADENOSINE/PROTON//ADENOSINE5TRIPHOSPHO5ADENOSINE/PROTON.77.
   5',5'''-diadenosine triphosphate [CCO-PERI-BAC] + H+ [CCO-PERI-BAC] => 5',5'''-diadenosine triphosphate [CCO-CYTOSOL] + H+ [CCO-CYTOSOL]
   Genes: b2964

3279. P1,P3-Bis(5'-adenosyl) triphosphate adenylohydrolase, EC 3.6.1.29
   5',5'''-diadenosine triphosphate + H2O <=> 2 H+ + AMP + ADP  (CCO-CYTOSOL)

3280. TRANS-RXN0-468-CPD-16020//CPD-16020.21.
   2-oxo-2'-deoxyadenosine [CCO-EXTRACELLULAR] => 2-oxo-2'-deoxyadenosine [CCO-PERI-BAC]
   Genes: b0411

3281. TRANS-RXN-108-CPD-16020/PROTON//CPD-16020/PROTON.35.
   2-oxo-2'-deoxyadenosine [CCO-PERI-BAC] + H+ [CCO-PERI-BAC] => 2-oxo-2'-deoxyadenosine [CCO-CYTOSOL] + H+ [CCO-CYTOSOL]
   Genes: b2964

3282. S-adenosyl-L-methionine:(R)-reticuline methyltransferase7-O-methyltransferase, EC 2.1.1.291
   (R)-reticuline + S-adenosyl-L-methionine => (R)-laudanine + S-adenosyl-L-homocysteine + H+  (CCO-CYTOSOL)
   Genes: G-9902

3283. 11-CIS-RETINYL-PALMITATE-HYDROLASE-RXN, EC 3.1.1.63
   H2O + 11-cis-retinyl palmitate => H+ + palmitate + 11-cis-retinol  (CCO-CYTOSOL)

3284. 11-cis-retinol: NADP+ oxidoreductase, EC 1.1.1.-
   11-cis-retinol + NADP+ <=> 11-cis-retinal + NADPH + H+  (CCO-CYTOSOL)
   Genes: HS06673

3285. rxn03138, EC 5.3.3.9
   prostaglandin A1 <=> prostaglandin C1  (CCO-CYTOSOL)

3286. RXN-18054, EC 2.4.1.-
   UDP-alpha-D-galactose + a 1,2-diacyl-3-O-(alpha-D-glucopyranosyl)-sn-glycerol => a 1,2-diacyl-3-O-(alpha-D-galactopyranosyl-(1->2)-O-alpha-D-glucopyranosyl)-sn-glycerol + UDP + H+  (CCO-CYTOSOL)
   Genes: spr0981

3287. RXN-17576
   butan-2-one + oxygen + NADH + H+ => ethyl acetate + NAD+ + H2O  (CCO-CYTOSOL)
   Genes: G-44525

3288. RXN-17577
   ethyl acetate + H2O => acetate + ethanol + H+  (CCO-CYTOSOL)
   Genes: G-44526

3289. RXN-11234
   ricinoleate + ethanol <=> lesquerolate + H2O  (CCO-CYTOSOL)

3290. ALCOHOL-OXIDASE-RXN-ETOH/OXYGEN-MOLECULE//HYDROGEN-PEROXIDE/ACETALD.48., EC 1.1.3.13
   ethanol + oxygen => hydrogen peroxide + acetaldehyde  (CCO-CYTOSOL)
   Genes: G-10011

3291. Urethane amidohydrolase (decarboxylating), EC 3.5.1.75
   H+ + H2O + urethan <=> ammonium + CO2 + ethanol  (CCO-CYTOSOL)

3292. ethanol transport via diffusion (extracellular to periplasm)
   ethanol [CCO-PERI-BAC] <=> ethanol [CCO-CYTOSOL]